Vitamin B12 metabolism in Staphylococcus aureus subsp aureus USA300
Subsystem of AGORA2 Staphylococcus aureus subsp aureus USA300, a genome-scale metabolic model of Staphylococcus aureus subsp aureus USA300, version 2.01. It holds 11 reactions and 3 genes.

reaction | equation | compartment | EC | gene rule | PMID
CBIAT: Cobinamide adenyltransferase | ATP + Cobinamide + H+ <-> Adenosyl cobinamide + triphosphate(5-) | cytosol | 2.5.1.17 | - | -
ADOCBIK: Adenosyl cobinamide kinase | Adenosyl cobinamide + ATP -> Adenosyl cobinamide phosphate + ADP + H+ | cytosol | 2.7.1.156 | - | -
ACBIPGT: Adenosyl cobinamide phosphate guanyltransferase | Adenosyl cobinamide phosphate + GTP + H+ -> Adenosine-GDP-cobinamide + Diphosphate | cytosol | 2.7.1.156 | - | -
ADOCBLS: Adenosylcobalamin 5-phosphate synthase | Adenosine-GDP-cobinamide + N1-(alpha-D-ribosyl)-5,6-dimethylbenzimidazole -> Adenosylcobalamin + GMP + H+ | cytosol | 3.1.3.73 | - | -
CBLAT: cob(I)alamin adenosyltransferase | ATP + Cob(I)alamin + H+ <-> Adenosylcobalamin + triphosphate(5-) | cytosol | 2.5.1.17 | - | -
CPPPGO2: Oxygen Independent coproporphyrinogen-III oxidase | 2 S-Adenosyl-L-methionine + Coproporphyrinogen III -> 2 CO2 + 2 5-Deoxyadenosine + 2 L-methionine + Protoporphyrinogen IX | cytosol | 1.3.99.22 | - | -
RZ5PP: alpha-ribazole 5-phosphate phosphatase | N1-(5-Phospho-alpha-D-ribosyl)-5,6-dimethylbenzimidazole + H2O -> phosphate + N1-(alpha-D-ribosyl)-5,6-dimethylbenzimidazole | cytosol | 3.1.3.- | - | -
UPP3MT3: S adenosyl L methionine uroporphyrinogen III C methyltransferase | S-Adenosyl-L-methionine + Uroporphyrinogen III <-> S-Adenosyl-L-homocysteine + H+ + Precorrin 1 | cytosol | - | NRS_RS13285 | -
P1CM: S adenosyl L methionine precorrin 1 C methyltransferase | S-Adenosyl-L-methionine + Precorrin 1 <-> S-Adenosyl-L-homocysteine + dihydrosirohydrochlorin | cytosol | - | NRS_RS13285 | -
SHCHD2: sirohydrochlorin dehydrogenase (NAD) | dihydrosirohydrochlorin + NAD+ -> H+ + NADH + sirohydrochlorin | cytosol | 1.3.1.76, 2.1.1.107 | 367830.3.1814_1.peg or 367830.3.431_2.peg | -
SHCHF: sirohydrochlorin ferrochelatase | Fe2+ + sirohydrochlorin -> 3 H+ + Siroheme | cytosol | 2.1.1.107, 1.3.1.76, 4.99.1.4 | - | -